A KEGG organism pathway
Organism: Streptomyces sp. PBH53 (Prokaryotes > Bacteria > Actinomycetota > Streptomyces)
Derived from the reference map by orthology, which does not show that the pathway is active here.

## Reaction sequence 1
Step 1: Pyruvate => (S)-2-Acetolactate. (S)-2-Acetolactate + CO2 <=> 2 Pyruvate (R00226, EC 2.2.1.6). Catalysed by acetolactate synthase I/II/III large subunit: QR97_06865, QR97_09095; acetolactate synthase I/III small subunit: QR97_09100.
Step 2: (S)-2-Acetolactate <=> 3-Hydroxy-3-methyl-2-oxobutanoic acid (R05071, EC 1.1.1.86). Catalysed by ketol-acid reductoisomerase: QR97_09105.
Step 3: 3-Hydroxy-3-methyl-2-oxobutanoic acid => (R)-2,3-Dihydroxy-3-methylbutanoate. (R)-2,3-Dihydroxy-3-methylbutanoate + NADP+ <=> 3-Hydroxy-3-methyl-2-oxobutanoic acid + NADPH + H+ (R04440, EC 1.1.1.86). Catalysed by ketol-acid reductoisomerase: QR97_09105.
Alternative to steps 2-3: (S)-2-Acetolactate => (R)-2,3-Dihydroxy-3-methylbutanoate. (R)-2,3-Dihydroxy-3-methylbutanoate + NADP+ <=> (S)-2-Acetolactate + NADPH + H+ (R04439, EC 1.1.1.86). Catalysed by ketol-acid reductoisomerase: QR97_09105.
Step 4: (R)-2,3-Dihydroxy-3-methylbutanoate => 3-Methyl-2-oxobutanoic acid. (R)-2,3-Dihydroxy-3-methylbutanoate <=> 3-Methyl-2-oxobutanoic acid + H2O (R04441, EC 4.2.1.9). Catalysed by dihydroxy-acid dehydratase: QR97_26760.
Step 5: 3-Methyl-2-oxobutanoic acid <=> L-Valine. L-Valine + 2-Oxoglutarate <=> 3-Methyl-2-oxobutanoic acid + L-Glutamate (R01214, EC 2.6.1.42). Catalysed by branched-chain amino acid aminotransferase: QR97_09170, QR97_39090.
Step 6: New starting compound: 2-Oxobutanoate => (S)-2-Aceto-2-hydroxybutanoate. Pyruvate + 2-Oxobutanoate <=> (S)-2-Aceto-2-hydroxybutanoate + CO2 (R08648, EC 2.2.1.6). Catalysed by acetolactate synthase I/II/III large subunit: QR97_06865, QR97_09095; acetolactate synthase I/III small subunit: QR97_09100.
Step 7: (S)-2-Aceto-2-hydroxybutanoate <=> (R)-3-Hydroxy-3-methyl-2-oxopentanoate (R05069, EC 1.1.1.86). Catalysed by ketol-acid reductoisomerase: QR97_09105.
Step 8: (R)-3-Hydroxy-3-methyl-2-oxopentanoate => (R)-2,3-Dihydroxy-3-methylpentanoate. (R)-2,3-Dihydroxy-3-methylpentanoate + NADP+ <=> (R)-3-Hydroxy-3-methyl-2-oxopentanoate + NADPH + H+ (R05068, EC 1.1.1.86). Catalysed by ketol-acid reductoisomerase: QR97_09105.
Step 9: (R)-2,3-Dihydroxy-3-methylpentanoate => (S)-3-Methyl-2-oxopentanoic acid. (R)-2,3-Dihydroxy-3-methylpentanoate <=> (S)-3-Methyl-2-oxopentanoic acid + H2O (R05070, EC 4.2.1.9). Catalysed by dihydroxy-acid dehydratase: QR97_26760.
Step 10: (S)-3-Methyl-2-oxopentanoic acid <=> L-Isoleucine. L-Isoleucine + 2-Oxoglutarate <=> (S)-3-Methyl-2-oxopentanoic acid + L-Glutamate (R02199, EC 2.6.1.42). Catalysed by branched-chain amino acid aminotransferase: QR97_09170, QR97_39090.

## Reaction sequence 2
Step 1: L-Aspartate => 4-Phospho-L-aspartate. ATP + L-Aspartate <=> ADP + 4-Phospho-L-aspartate (R00480, EC 2.7.2.4). Catalysed by aspartate kinase: QR97_11820.
Step 2: 4-Phospho-L-aspartate => L-Aspartate 4-semialdehyde. L-Aspartate 4-semialdehyde + Orthophosphate + NADP+ <=> 4-Phospho-L-aspartate + NADPH + H+ (R02291, EC 1.2.1.11). Catalysed by aspartate-semialdehyde dehydrogenase: QR97_11825, QR97_24580.
Step 3: L-Aspartate 4-semialdehyde => (2S,4S)-4-Hydroxy-2,3,4,5-tetrahydrodipicolinate. L-Aspartate 4-semialdehyde + Pyruvate <=> (2S,4S)-4-Hydroxy-2,3,4,5-tetrahydrodipicolinate + H2O (R10147, EC 4.3.3.7). Catalysed by 4-hydroxy-tetrahydrodipicolinate synthase: QR97_00015, QR97_07940, QR97_25055, QR97_27620.
Step 4: (2S,4S)-4-Hydroxy-2,3,4,5-tetrahydrodipicolinate => 2,3,4,5-Tetrahydrodipicolinate. 2,3,4,5-Tetrahydrodipicolinate + NAD+ + H2O <=> (2S,4S)-4-Hydroxy-2,3,4,5-tetrahydrodipicolinate + NADH + H+ (R04198, EC 1.17.1.8). Catalysed by 4-hydroxy-tetrahydrodipicolinate reductase: QR97_00040. Alternatively: 2,3,4,5-Tetrahydrodipicolinate + NADP+ + H2O <=> (2S,4S)-4-Hydroxy-2,3,4,5-tetrahydrodipicolinate + NADPH + H+ (R04199, EC 1.17.1.8). Catalysed by 4-hydroxy-tetrahydrodipicolinate reductase: QR97_00040.
Step 5: 2,3,4,5-Tetrahydrodipicolinate => N-Succinyl-2-L-amino-6-oxoheptanedioate. Succinyl-CoA + 2,3,4,5-Tetrahydrodipicolinate + H2O <=> CoA + N-Succinyl-2-L-amino-6-oxoheptanedioate (R04365, EC 2.3.1.117). Catalysed by 2,3,4,5-tetrahydropyridine-2,6-dicarboxylate N-succinyltransferase: QR97_27585.
Step 6: N-Succinyl-2-L-amino-6-oxoheptanedioate => N-Succinyl-LL-2,6-diaminoheptanedioate. N-Succinyl-LL-2,6-diaminoheptanedioate + 2-Oxoglutarate <=> N-Succinyl-2-L-amino-6-oxoheptanedioate + L-Glutamate (R04475, EC 2.6.1.17). Catalysed by acetylornithine/N-succinyldiaminopimelate aminotransferase: QR97_29630; N-succinyldiaminopimelate aminotransferase: QR97_11665.
Step 7: N-Succinyl-LL-2,6-diaminoheptanedioate => LL-2,6-Diaminoheptanedioate. N-Succinyl-LL-2,6-diaminoheptanedioate + H2O <=> Succinate + LL-2,6-Diaminoheptanedioate (R02734, EC 3.5.1.18). Catalysed by succinyl-diaminopimelate desuccinylase: QR97_04495.
Step 8: LL-2,6-Diaminoheptanedioate <=> meso-2,6-Diaminoheptanedioate (R02735, EC 5.1.1.7). Catalysed by diaminopimelate epimerase: QR97_01000.
Step 9: meso-2,6-Diaminoheptanedioate => L-Lysine. meso-2,6-Diaminoheptanedioate <=> L-Lysine + CO2 (R00451, EC 4.1.1.20). Catalysed by diaminopimelate decarboxylase: QR97_00915, QR97_08195, QR97_09960, QR97_15995, QR97_16365.

## Reaction sequence 3
Step 1: L-Glutamate => N-Acetyl-L-glutamate. Acetyl-CoA + L-Glutamate <=> CoA + N-Acetyl-L-glutamate (R00259, EC 2.3.1.1). Catalysed by amino-acid N-acetyltransferase: QR97_07395; glutamate N-acetyltransferase / amino-acid N-acetyltransferase: QR97_29620.
Step 2: N-Acetyl-L-glutamate => N-Acetyl-L-glutamate 5-phosphate. ATP + N-Acetyl-L-glutamate <=> ADP + N-Acetyl-L-glutamate 5-phosphate (R02649, EC 2.7.2.8). Catalysed by acetylglutamate kinase: QR97_29625.
Step 3: N-Acetyl-L-glutamate 5-phosphate => N-Acetyl-L-glutamate 5-semialdehyde. N-Acetyl-L-glutamate 5-semialdehyde + Orthophosphate + NADP+ <=> N-Acetyl-L-glutamate 5-phosphate + NADPH + H+ (R03443, EC 1.2.1.38). Catalysed by N-acetyl-gamma-glutamyl-phosphate reductase: QR97_29615.
Step 4: N-Acetyl-L-glutamate 5-semialdehyde => N-Acetylornithine. N-Acetylornithine + 2-Oxoglutarate <=> N-Acetyl-L-glutamate 5-semialdehyde + L-Glutamate (R02283, EC 2.6.1.11). Catalysed by acetylornithine/N-succinyldiaminopimelate aminotransferase: QR97_29630.
Step 5: N-Acetylornithine => L-Ornithine. N-Acetylornithine + H2O <=> Acetate + L-Ornithine (R00669, EC 3.5.1.16). Catalysed by acetylornithine deacetylase: QR97_19560. Alternatively: N-Acetylornithine + L-Glutamate <=> L-Ornithine + N-Acetyl-L-glutamate (R02282, EC 2.3.1.35). Catalysed by glutamate N-acetyltransferase / amino-acid N-acetyltransferase: QR97_29620.

## Reaction sequence 4
Step 1: Glycerone phosphate <=> D-Glyceraldehyde 3-phosphate. D-Glyceraldehyde 3-phosphate <=> Glycerone phosphate (R01015, EC 5.3.1.1). Catalysed by triosephosphate isomerase (TIM): QR97_26930.
Step 2: D-Glyceraldehyde 3-phosphate <=> 3-Phospho-D-glyceroyl phosphate. D-Glyceraldehyde 3-phosphate + Orthophosphate + NAD+ <=> 3-Phospho-D-glyceroyl phosphate + NADH + H+ (R01061, EC 1.2.1.12). Catalysed by glyceraldehyde 3-phosphate dehydrogenase (phosphorylating): QR97_26940, QR97_34530, QR97_36375.
Step 3: 3-Phospho-D-glyceroyl phosphate <=> 3-Phospho-D-glycerate. ATP + 3-Phospho-D-glycerate <=> ADP + 3-Phospho-D-glyceroyl phosphate (R01512, EC 2.7.2.3). Catalysed by phosphoglycerate kinase: pgk (QR97_26935).
Step 4: 3-Phospho-D-glycerate <=> 2-Phospho-D-glycerate. 2-Phospho-D-glycerate <=> 3-Phospho-D-glycerate (R01518, EC 5.4.2.11). Catalysed by 2,3-bisphosphoglycerate-dependent phosphoglycerate mutase: QR97_15945; 2,3-bisphosphoglycerate-dependent phosphoglycerate mutase: QR97_25715.
Step 5: 2-Phospho-D-glycerate <=> Phosphoenolpyruvate. 2-Phospho-D-glycerate <=> Phosphoenolpyruvate + H2O (R00658, EC 4.2.1.11). Catalysed by enolase 1/2/3: eno (QR97_19180).
Step 6: Phosphoenolpyruvate => Pyruvate. ATP + Pyruvate <=> ADP + Phosphoenolpyruvate (R00200, EC 2.7.1.40). Catalysed by pyruvate kinase: QR97_08540, QR97_27360.

## Reaction sequence 5
Step 1: L-Aspartate => 4-Phospho-L-aspartate. Reaction R00480 (QR97_11820), as in step 1 of reaction sequence 2.
Step 2: 4-Phospho-L-aspartate => L-Aspartate 4-semialdehyde. Reaction R02291 (QR97_11825, QR97_24580), as in step 2 of reaction sequence 2.
Step 3: L-Aspartate 4-semialdehyde => L-Homoserine. L-Homoserine + NAD+ <=> L-Aspartate 4-semialdehyde + NADH + H+ (R01773, EC 1.1.1.3). Catalysed by homoserine dehydrogenase: QR97_08200. Alternatively: L-Homoserine + NADP+ <=> L-Aspartate 4-semialdehyde + NADPH + H+ (R01775, EC 1.1.1.3). Catalysed by homoserine dehydrogenase: QR97_08200.
Step 4: L-Homoserine => O-Phospho-L-homoserine. ATP + L-Homoserine <=> ADP + O-Phospho-L-homoserine (R01771, EC 2.7.1.39). Catalysed by homoserine kinase: QR97_08210.
Step 5: O-Phospho-L-homoserine => L-Threonine. O-Phospho-L-homoserine + H2O <=> L-Threonine + Orthophosphate (R01466, EC 4.2.3.1). Catalysed by threonine synthase: QR97_08205, QR97_15635.

## Reaction sequence 6
Step 1: D-Fructose 6-phosphate + D-Glyceraldehyde 3-phosphate <=> D-Erythrose 4-phosphate + D-Xylulose 5-phosphate (R01067, EC 2.2.1.1). Catalysed by transketolase: QR97_13645, QR97_26840, QR97_30935, QR97_34745.
Step 2: D-Erythrose 4-phosphate + D-Fructose 6-phosphate <=> Sedoheptulose 7-phosphate + D-Glyceraldehyde 3-phosphate. Sedoheptulose 7-phosphate + D-Glyceraldehyde 3-phosphate <=> D-Erythrose 4-phosphate + D-Fructose 6-phosphate (R08575, EC 2.2.1.2). Catalysed by transaldolase: QR97_13650, QR97_26845.
Step 3: Sedoheptulose 7-phosphate + D-Glyceraldehyde 3-phosphate <=> D-Ribose 5-phosphate + D-Xylulose 5-phosphate (R01641, EC 2.2.1.1). Catalysed by transketolase: QR97_13645, QR97_26840, QR97_30935, QR97_34745.
Step 4: D-Xylulose 5-phosphate <=> D-Ribulose 5-phosphate. D-Ribulose 5-phosphate <=> D-Xylulose 5-phosphate (R01529, EC 5.1.3.1). Catalysed by ribulose-phosphate 3-epimerase: QR97_29840.
Step 5: D-Ribulose 5-phosphate <=> D-Ribose 5-phosphate. D-Ribose 5-phosphate <=> D-Ribulose 5-phosphate (R01056, EC 5.3.1.6). Catalysed by ribose 5-phosphate isomerase B: QR97_24705, QR97_28515.

## Reaction sequence 7
Step 1: 3-Phospho-D-glycerate <=> 3-Phosphonooxypyruvate. 3-Phospho-D-glycerate + NAD+ <=> 3-Phosphonooxypyruvate + NADH + H+ (R01513, EC 1.1.1.95). Catalysed by D-3-phosphoglycerate dehydrogenase / 2-oxoglutarate reductase: QR97_09110, QR97_24655, QR97_38955.
Step 2: 3-Phosphonooxypyruvate <=> O-Phospho-L-serine. O-Phospho-L-serine + 2-Oxoglutarate <=> 3-Phosphonooxypyruvate + L-Glutamate (R04173, EC 2.6.1.52). Catalysed by phosphoserine aminotransferase: QR97_15330.
Step 3: O-Phospho-L-serine => L-Serine. O-Phospho-L-serine + H2O <=> L-Serine + Orthophosphate (R00582, EC 3.1.3.3). Catalysed by phosphoserine phosphatase: QR97_29280.

## Reaction sequence 8
Step 1: Oxaloacetate + Acetyl-CoA => Citrate. Citrate + CoA <=> Acetyl-CoA + H2O + Oxaloacetate (R00351, EC 2.3.3.1). Catalysed by citrate synthase: QR97_06735, QR97_15260, QR97_23765, QR97_23770.
Step 2: Citrate => Isocitrate. Citrate <=> cis-Aconitate + H2O (R01325, EC 4.2.1.3). Catalysed by aconitate hydratase A / 2-methylisocitrate dehydratase: acnA (QR97_22315). Then: Isocitrate <=> cis-Aconitate + H2O (R01900, EC 4.2.1.3). Catalysed by aconitate hydratase A / 2-methylisocitrate dehydratase: acnA. Alternatively: Citrate <=> Isocitrate (R01324, EC 4.2.1.3). Catalysed by aconitate hydratase A / 2-methylisocitrate dehydratase: acnA.
Step 3: Isocitrate => 2-Oxoglutarate. Isocitrate + NADP+ <=> Oxalosuccinate + NADPH + H+ (R01899, EC 1.1.1.42). Catalysed by isocitrate dehydrogenase: QR97_34525. Then: Oxalosuccinate <=> 2-Oxoglutarate + CO2 (R00268, EC 1.1.1.42). Catalysed by isocitrate dehydrogenase: QR97_34525. Alternatively: Isocitrate + NADP+ <=> 2-Oxoglutarate + CO2 + NADPH + H+ (R00267, EC 1.1.1.42). Catalysed by isocitrate dehydrogenase: QR97_34525.

## Reaction sequence 9
Step 1: L-Glutamate => L-Glutamyl 5-phosphate. ATP + L-Glutamate <=> ADP + L-Glutamyl 5-phosphate (R00239, EC 2.7.2.11). Catalysed by glutamate 5-kinase: QR97_12680.
Step 2: L-Glutamyl 5-phosphate => L-Glutamate 5-semialdehyde. L-Glutamate 5-semialdehyde + Orthophosphate + NADP+ <=> L-Glutamyl 5-phosphate + NADPH + H+ (R03313, EC 1.2.1.41). Catalysed by glutamate-5-semialdehyde dehydrogenase: QR97_12690.
Step 3: L-Glutamate 5-semialdehyde => (S)-1-Pyrroline-5-carboxylate. L-Glutamate 5-semialdehyde <=> (S)-1-Pyrroline-5-carboxylate + H2O (R03314). Non-enzymatic.
Step 4: (S)-1-Pyrroline-5-carboxylate => L-Proline. L-Proline + NADP+ <=> (S)-1-Pyrroline-5-carboxylate + NADPH + H+ (R01251, EC 1.5.1.2). Catalysed by pyrroline-5-carboxylate reductase: QR97_26795, QR97_32450.

## Reaction sequence 10
Step 1: Carbamoyl phosphate + L-Ornithine => L-Citrulline. Carbamoyl phosphate + L-Ornithine <=> Orthophosphate + L-Citrulline (R01398, EC 2.1.3.3). Catalysed by ornithine carbamoyltransferase: QR97_21065.
Step 2: L-Citrulline + L-Aspartate => N-(L-Arginino)succinate. ATP + L-Citrulline + L-Aspartate <=> AMP + Diphosphate + N-(L-Arginino)succinate (R01954, EC 6.3.4.5). Catalysed by argininosuccinate synthase: QR97_29670.
Step 3: N-(L-Arginino)succinate => L-Arginine + Fumarate. N-(L-Arginino)succinate <=> Fumarate + L-Arginine (R01086, EC 4.3.2.1). Catalysed by argininosuccinate lyase: QR97_29675.

## Reaction sequence 11
Step 1: L-Serine + L-Homocysteine => L-Cystathionine. L-Serine + L-Homocysteine <=> L-Cystathionine + H2O (R01290, EC 4.2.1.22). Catalysed by cystathionine beta-synthase: QR97_00910, QR97_19090.
Step 2: L-Cystathionine => L-Cysteine. L-Cystathionine + H2O <=> L-Cysteine + Ammonia + 2-Oxobutanoate (R01001, EC 4.4.1.1). Catalysed by cystathionine gamma-lyase: QR97_04065, QR97_11435.

## Reaction sequence 12 (genes listed for only part of it)
Step 1: L-Aspartate => 4-Phospho-L-aspartate. Reaction R00480 (QR97_11820), as in step 1 of reaction sequence 2.
Step 2: 4-Phospho-L-aspartate => L-Aspartate 4-semialdehyde. Reaction R02291 (QR97_11825, QR97_24580), as in step 2 of reaction sequence 2.
Step 3: L-Aspartate 4-semialdehyde => L-Homoserine. Reaction R01773 (QR97_08200), as in step 3 of reaction sequence 5. Alternatively: Reaction R01775 (QR97_08200), as in step 3 of reaction sequence 5.
Step 4: L-Homoserine => O-Succinyl-L-homoserine. Reaction R01777. No gene is listed for this step.
Step 5: O-Succinyl-L-homoserine => L-Cystathionine. O-Succinyl-L-homoserine + L-Cysteine <=> L-Cystathionine + Succinate (R03260, EC 2.5.1.48). Catalysed by cystathionine gamma-synthase: QR97_16950, QR97_20885.
Step 6: From the product of step 3: L-Homoserine => O-Phospho-L-homoserine. Reaction R01771 (QR97_08210), as in step 4 of reaction sequence 5.
Step 7: O-Phospho-L-homoserine => L-Cystathionine. Reaction R13363. No gene is listed for this step.
Step 8: L-Cystathionine => L-Homocysteine. L-Cystathionine + H2O <=> L-Homocysteine + Ammonia + Pyruvate (R01286, EC 4.4.1.13). Catalysed by cysteine-S-conjugate beta-lyase: QR97_33900.
Step 9: L-Homocysteine => L-Methionine. 5-Methyltetrahydrofolate + L-Homocysteine <=> Tetrahydrofolate + L-Methionine (R00946, EC 2.1.1.13). Catalysed by 5-methyltetrahydrofolate--homocysteine methyltransferase: QR97_21285.

## Reaction sequence 13 (genes listed for only part of it)
Step 1: 5-Phospho-alpha-D-ribose 1-diphosphate => 1-(5-Phospho-D-ribosyl)-ATP. 1-(5-Phospho-D-ribosyl)-ATP + Diphosphate <=> ATP + 5-Phospho-alpha-D-ribose 1-diphosphate (R01071, EC 2.4.2.17). Catalysed by ATP phosphoribosyltransferase: QR97_29940.
Step 2: 1-(5-Phospho-D-ribosyl)-ATP => Phosphoribosyl-AMP. 1-(5-Phospho-D-ribosyl)-ATP + H2O <=> Phosphoribosyl-AMP + Diphosphate (R04035, EC 3.6.1.31). Catalysed by phosphoribosyl-ATP pyrophosphohydrolase: hisE (QR97_29935).
Step 3: Phosphoribosyl-AMP => 5-(5-Phospho-D-ribosylaminoformimino)-1-(5-phosphoribosyl)-imidazole-4-carboxamide. Reaction R04037. No gene is listed for this step.
Step 4: 5-(5-Phospho-D-ribosylaminoformimino)-1-(5-phosphoribosyl)-imidazole-4-carboxamide <=> N-(5'-Phospho-D-1'-ribulosylformimino)-5-amino-1-(5''-phospho-D-ribosyl)-4-imidazolecarboxamide (R04640, EC 5.3.1.16). Catalysed by phosphoribosyl isomerase A: QR97_26450.
Step 5: N-(5'-Phospho-D-1'-ribulosylformimino)-5-amino-1-(5''-phospho-D-ribosyl)-4-imidazolecarboxamide => D-erythro-1-(Imidazol-4-yl)glycerol 3-phosphate. N-(5'-Phospho-D-1'-ribulosylformimino)-5-amino-1-(5''-phospho-D-ribosyl)-4-imidazolecarboxamide + L-Glutamine <=> D-erythro-1-(Imidazol-4-yl)glycerol 3-phosphate + 1-(5'-Phosphoribosyl)-5-amino-4-imidazolecarboxamide + L-Glutamate (R04558, EC 4.3.2.10). Catalysed by imidazole glycerol-phosphate synthase subunit HisF: QR97_26460; imidazole glycerol-phosphate synthase subunit HisH: QR97_26445.
Step 6: D-erythro-1-(Imidazol-4-yl)glycerol 3-phosphate => 3-(Imidazol-4-yl)-2-oxopropyl phosphate. D-erythro-1-(Imidazol-4-yl)glycerol 3-phosphate <=> 3-(Imidazol-4-yl)-2-oxopropyl phosphate + H2O (R03457, EC 4.2.1.19). Catalysed by imidazoleglycerol-phosphate dehydratase: QR97_26435.
Step 7: 3-(Imidazol-4-yl)-2-oxopropyl phosphate => L-Histidinol phosphate. L-Histidinol phosphate + 2-Oxoglutarate <=> 3-(Imidazol-4-yl)-2-oxopropyl phosphate + L-Glutamate (R03243, EC 2.6.1.9). Catalysed by histidinol-phosphate aminotransferase: QR97_03995, QR97_26430, QR97_36925.
Step 8: L-Histidinol phosphate => L-Histidinol. L-Histidinol phosphate + H2O <=> L-Histidinol + Orthophosphate (R03013, EC 3.1.3.15). Catalysed by histidinol-phosphatase: QR97_16200.
Step 9: L-Histidinol => L-Histidinal. L-Histidinol + NAD+ <=> L-Histidinal + NADH + H+ (R03012, EC 1.1.1.23). Catalysed by histidinol dehydrogenase: QR97_26425.
Step 10: L-Histidinal => L-Histidine. L-Histidinal + H2O + NAD+ <=> L-Histidine + NADH + H+ (R01163, EC 1.1.1.23). Catalysed by histidinol dehydrogenase: QR97_26425.

## Reaction sequence 14 (genes listed for only part of it)
Step 1: Phosphoenolpyruvate + D-Erythrose 4-phosphate => 2-Dehydro-3-deoxy-D-arabino-heptonate 7-phosphate. Phosphoenolpyruvate + D-Erythrose 4-phosphate + H2O <=> 2-Dehydro-3-deoxy-D-arabino-heptonate 7-phosphate + Orthophosphate (R01826, EC 2.5.1.54). Catalysed by 3-deoxy-7-phosphoheptulonate synthase: QR97_23415, QR97_29075.
Step 2: 2-Dehydro-3-deoxy-D-arabino-heptonate 7-phosphate => 3-Dehydroquinate. 2-Dehydro-3-deoxy-D-arabino-heptonate 7-phosphate <=> 3-Dehydroquinate + Orthophosphate (R03083, EC 4.2.3.4). Catalysed by 3-dehydroquinate synthase: QR97_33225.
Step 3: 3-Dehydroquinate => 3-Dehydroshikimate. 3-Dehydroquinate <=> 3-Dehydroshikimate + H2O (R03084, EC 4.2.1.10). Catalysed by 3-dehydroquinate dehydratase II: QR97_27020.
Step 4: 3-Dehydroshikimate => Shikimate. Reaction R02413. No gene is listed for this step.
Step 5: Shikimate => Shikimate 3-phosphate. ATP + Shikimate <=> ADP + Shikimate 3-phosphate (R02412, EC 2.7.1.71). Catalysed by shikimate kinase: QR97_33220.
Step 6: Shikimate 3-phosphate => 5-O-(1-Carboxyvinyl)-3-phosphoshikimate. Phosphoenolpyruvate + Shikimate 3-phosphate <=> Orthophosphate + 5-O-(1-Carboxyvinyl)-3-phosphoshikimate (R03460, EC 2.5.1.19). Catalysed by 3-phosphoshikimate 1-carboxyvinyltransferase: QR97_06810, QR97_14215.
Step 7: 5-O-(1-Carboxyvinyl)-3-phosphoshikimate => Chorismate. 5-O-(1-Carboxyvinyl)-3-phosphoshikimate <=> Chorismate + Orthophosphate (R01714, EC 4.2.3.5). Catalysed by chorismate synthase: QR97_33215.

## Reaction sequence 15
Step 1: Chorismate => Anthranilate. Chorismate + Ammonia <=> Anthranilate + Pyruvate + H2O (R00985, EC 4.1.3.27). Catalysed by anthranilate synthase component I: QR97_26480. Alternatively: Chorismate + L-Glutamine <=> Anthranilate + Pyruvate + L-Glutamate (R00986, EC 4.1.3.27). Catalysed by anthranilate synthase component I: QR97_26480.
Step 2: Anthranilate => N-(5-Phospho-D-ribosyl)anthranilate. N-(5-Phospho-D-ribosyl)anthranilate + Diphosphate <=> Anthranilate + 5-Phospho-alpha-D-ribose 1-diphosphate (R01073, EC 2.4.2.18). Catalysed by anthranilate phosphoribosyltransferase: QR97_09900, QR97_23420.
Step 3: N-(5-Phospho-D-ribosyl)anthranilate <=> 1-(2-Carboxyphenylamino)-1-deoxy-D-ribulose 5-phosphate (R03509, EC 5.3.1.24). Catalysed by phosphoribosyl isomerase A: QR97_26450.
Step 4: 1-(2-Carboxyphenylamino)-1-deoxy-D-ribulose 5-phosphate => Indoleglycerol phosphate. 1-(2-Carboxyphenylamino)-1-deoxy-D-ribulose 5-phosphate <=> Indoleglycerol phosphate + CO2 + H2O (R03508, EC 4.1.1.48). Catalysed by indole-3-glycerol phosphate synthase: QR97_26500.
Step 5: Indoleglycerol phosphate => L-Tryptophan. L-Serine + Indoleglycerol phosphate <=> L-Tryptophan + D-Glyceraldehyde 3-phosphate + H2O (R02722, EC 4.2.1.20). Catalysed by tryptophan synthase alpha chain: QR97_26510; tryptophan synthase beta chain: QR97_26505.

## Reaction sequence 16
Step 1: Chorismate <=> Prephenate (R01715, EC 5.4.99.5). Catalysed by chorismate mutase: QR97_26650; chorismate mutase: QR97_25015; chorismate mutase: QR97_10610.
Step 2: Prephenate => Phenylpyruvate. Prephenate <=> Phenylpyruvate + H2O + CO2 (R01373, EC 4.2.1.51). Catalysed by prephenate dehydratase: QR97_03900.
Step 3: Phenylpyruvate => L-Phenylalanine. L-Phenylalanine + 2-Oxoglutarate <=> Phenylpyruvate + L-Glutamate (R00694, EC 2.6.1.1, 2.6.1.9). Catalysed by aspartate aminotransferase: QR97_06130, QR97_19380; histidinol-phosphate aminotransferase: QR97_03995, QR97_26430, QR97_36925.

## Reaction sequence 17
Step 1: Chorismate => Prephenate. Reaction R01715 (QR97_26650, QR97_25015, QR97_10610), as in step 1 of reaction sequence 16.
Step 2: Prephenate => 3-(4-Hydroxyphenyl)pyruvate. Prephenate + NAD+ <=> 3-(4-Hydroxyphenyl)pyruvate + CO2 + NADH + H+ (R01728, EC 1.3.1.12). Catalysed by prephenate dehydrogenase: QR97_10605.
Step 3: 3-(4-Hydroxyphenyl)pyruvate => L-Tyrosine. L-Tyrosine + 2-Oxoglutarate <=> 3-(4-Hydroxyphenyl)pyruvate + L-Glutamate (R00734, EC 2.6.1.1, 2.6.1.9). Catalysed by aspartate aminotransferase: QR97_06130, QR97_19380; histidinol-phosphate aminotransferase: QR97_03995, QR97_26430, QR97_36925.

## Reaction sequence 18 (genes listed for only part of it)
Step 1: L-2-Aminoadipate => LysW-gamma-L-alpha-aminoadipate. L-2-Aminoadipate + alpha-Aminoadipate carrier protein LysW + ATP <=> LysW-gamma-L-alpha-aminoadipate + ADP + Orthophosphate (R09775, EC 6.3.2.43). Catalysed by [lysine-biosynthesis-protein LysW]---L-2-aminoadipate ligase: QR97_19335.
Step 2: LysW-gamma-L-alpha-aminoadipate => LysW-gamma-L-alpha-aminoadipyl 6-phosphate. LysW-gamma-L-alpha-aminoadipate + ATP <=> LysW-gamma-L-alpha-aminoadipyl 6-phosphate + ADP (R09776, EC 2.7.2.17). Catalysed by [amino group carrier protein]-L-2-aminoadipate/L-glutamate 6-kinase: QR97_19345.
Step 3: LysW-gamma-L-alpha-aminoadipyl 6-phosphate => LysW-gamma-L-alpha-aminoadipate 6-semialdehyde. LysW-gamma-L-alpha-aminoadipyl 6-phosphate + NADPH + H+ <=> LysW-gamma-L-alpha-aminoadipate 6-semialdehyde + NADP+ + Orthophosphate (R09777, EC 1.2.1.103). Catalysed by [amino group carrier protein]-6-phospho-L-2-aminoadipate/5-phospho-L-glutamate reductase: QR97_19340.
Step 4: LysW-gamma-L-alpha-aminoadipate 6-semialdehyde => LysW-gamma-L-lysine. Reaction R09778. No gene is listed for this step.
Step 5: LysW-gamma-L-lysine => L-Lysine. Reaction R09779. No gene is listed for this step.

## Reaction sequence 19 (genes listed for only part of it)
Step 1: Pyruvate => (R)-2-Methylmalate. Reaction R07399. No gene is listed for this step.
Step 2: (R)-2-Methylmalate => 2-Methylmaleate. (R)-2-Methylmalate <=> 2-Methylmaleate + H2O (R03896, EC 4.2.1.35). Catalysed by 3-isopropylmalate/(R)-2-methylmalate dehydratase large subunit: QR97_09375; 3-isopropylmalate/(R)-2-methylmalate dehydratase small subunit: QR97_09380.
Step 3: 2-Methylmaleate => D-erythro-3-Methylmalate. 2-Methylmaleate + H2O <=> D-erythro-3-Methylmalate (R03898, EC 4.2.1.35). Catalysed by 3-isopropylmalate/(R)-2-methylmalate dehydratase large subunit: QR97_09375; 3-isopropylmalate/(R)-2-methylmalate dehydratase small subunit: QR97_09380.
Step 4: D-erythro-3-Methylmalate => 2-Oxobutanoate. 2-Oxobutanoate + CO2 + NADH + H+ <=> D-erythro-3-Methylmalate + NAD+ (R00994, EC 1.1.1.85). Catalysed by 3-isopropylmalate dehydrogenase: QR97_09165.

## Reaction sequence 20 (genes listed for only part of it)
Step 1: D-Ribulose 5-phosphate + Formaldehyde <=> D-arabino-Hex-3-ulose 6-phosphate. Reaction R05338. No gene is listed for this step.
Step 2: D-arabino-Hex-3-ulose 6-phosphate <=> D-Fructose 6-phosphate. Reaction R05339. No gene is listed for this step.
Step 3: D-Fructose 6-phosphate <=> D-Fructose 1,6-bisphosphate. ATP + D-Fructose 6-phosphate <=> ADP + D-Fructose 1,6-bisphosphate (R00756, EC 2.7.1.11). Catalysed by ATP-dependent phosphofructokinase / diphosphate-dependent phosphofructokinase: QR97_08555, QR97_20240, QR97_29085.
Step 4: D-Fructose 1,6-bisphosphate <=> D-Glyceraldehyde 3-phosphate. D-Fructose 1,6-bisphosphate <=> Glycerone phosphate + D-Glyceraldehyde 3-phosphate (R01068, EC 4.1.2.13). Catalysed by fructose-bisphosphate aldolase, class II: QR97_11700, QR97_32470.

## Further reactions
N-Acetyl-L-citrulline => L-Citrulline. N-Acetyl-L-citrulline + H2O <=> Acetate + L-Citrulline (R09107, EC 3.5.1.16). Catalysed by acetylornithine deacetylase: QR97_19560.
L-Threonine => 2-Oxobutanoate. L-Threonine <=> 2-Oxobutanoate + Ammonia (R00996, EC 4.3.1.19). Catalysed by threonine dehydratase: QR97_16970, QR97_38350.
L-Methionine => S-Adenosyl-L-methionine. Orthophosphate + Diphosphate + S-Adenosyl-L-methionine <=> ATP + L-Methionine + H2O (R00177, EC 2.5.1.6). Catalysed by S-adenosylmethionine synthetase: QR97_29810, QR97_36920.
LysW-L-glutamate => LysW-L-glutamyl 5-phosphate. LysW-L-glutamate + ATP <=> LysW-L-glutamyl 5-phosphate + ADP (R10930, EC 2.7.2.19). Catalysed by [amino group carrier protein]-L-2-aminoadipate/L-glutamate 6-kinase: QR97_19345.
LysW-L-glutamyl 5-phosphate => LysW-L-glutamate 5-semialdehyde. LysW-L-glutamyl 5-phosphate + NADPH + H+ <=> LysW-L-glutamate 5-semialdehyde + NADP+ + Orthophosphate (R10931, EC 1.2.1.106). Catalysed by [amino group carrier protein]-6-phospho-L-2-aminoadipate/5-phospho-L-glutamate reductase: QR97_19340.
L-Arogenate => L-Phenylalanine. L-Arogenate <=> L-Phenylalanine + H2O + CO2 (R00691, EC 4.2.1.51). Catalysed by prephenate dehydratase: QR97_03900.
O-Acetyl-L-serine + Hydrogen sulfide => L-Cysteine. O-Acetyl-L-serine + Hydrogen sulfide <=> L-Cysteine + Acetate (R00897, EC 2.5.1.47). Catalysed by cysteine synthase: QR97_32415.
D-Ribose 5-phosphate => 5-Phospho-alpha-D-ribose 1-diphosphate. ATP + D-Ribose 5-phosphate <=> AMP + 5-Phospho-alpha-D-ribose 1-diphosphate (R01049, EC 2.7.6.1). Catalysed by ribose-phosphate pyrophosphokinase: QR97_24075.
N6-(L-1,3-Dicarboxypropyl)-L-lysine => L-Lysine. N6-(L-1,3-Dicarboxypropyl)-L-lysine + NAD+ + H2O <=> L-Lysine + 2-Oxoglutarate + NADH + H+ (R00715, EC 1.5.1.7). Catalysed by saccharopine dehydrogenase (NAD+, L-lysine forming): QR97_13725.
L-Aspartate 4-semialdehyde => L-2,4-Diaminobutanoate. L-Glutamate + L-Aspartate 4-semialdehyde <=> 2-Oxoglutarate + L-2,4-Diaminobutanoate (R06977, EC 2.6.1.76). Catalysed by diaminobutyrate-2-oxoglutarate transaminase: QR97_01025, QR97_25220.
Pyruvate => Oxaloacetate. ATP + Pyruvate + HCO3- <=> ADP + Orthophosphate + Oxaloacetate (R00344, EC 6.4.1.1). Catalysed by pyruvate carboxylase: QR97_38085.
3-Methyl-2-oxobutanoic acid => alpha-Isopropylmalate. alpha-Isopropylmalate + CoA <=> Acetyl-CoA + 3-Methyl-2-oxobutanoic acid + H2O (R01213, EC 2.3.3.13). Catalysed by 2-isopropylmalate synthase: QR97_07960, QR97_08815, QR97_09205.
alpha-Isopropylmalate => (2R,3S)-3-Isopropylmalate. (2R,3S)-3-Isopropylmalate <=> alpha-Isopropylmalate (R10170, EC 4.2.1.33). Catalysed by 3-isopropylmalate/(R)-2-methylmalate dehydratase large subunit: QR97_09375; 3-isopropylmalate/(R)-2-methylmalate dehydratase small subunit: QR97_09380.
(2R,3S)-3-Isopropylmalate => 4-Methyl-2-oxopentanoate. (2R,3S)-3-Isopropylmalate + NAD+ <=> 4-Methyl-2-oxopentanoate + CO2 + NADH + H+ (R10052, EC 1.1.1.85). Catalysed by 3-isopropylmalate dehydrogenase: QR97_09165.
L-Aspartate <=> Oxaloacetate. L-Aspartate + 2-Oxoglutarate <=> Oxaloacetate + L-Glutamate (R00355, EC 2.6.1.1). Catalysed by aspartate aminotransferase: QR97_06130, QR97_19380.
L-Aspartate => L-Asparagine. ATP + L-Aspartate + L-Glutamine + H2O <=> AMP + Diphosphate + L-Asparagine + L-Glutamate (R00578, EC 6.3.5.4). Catalysed by asparagine synthase (glutamine-hydrolysing): QR97_07510, QR97_12265, QR97_28315, QR97_28990, QR97_33075, QR97_34770, QR97_37775, QR97_39265.
L-Glutamate => L-Glutamine. ATP + L-Glutamate + Ammonia <=> ADP + Orthophosphate + L-Glutamine (R00253, EC 6.3.1.2). Catalysed by glutamine synthetase: QR97_02945, QR97_03010, QR97_03125, QR97_21510.
L-Glutamine => L-Glutamate. 2 L-Glutamate + NADP+ <=> L-Glutamine + 2-Oxoglutarate + NADPH + H+ (R00114, EC 1.4.1.13). Catalysed by glutamate synthase (NADPH) large chain: QR97_26565; glutamate synthase (NADPH) small chain: gltD (QR97_26570), gltD (QR97_27115).
L-Threonine <=> Glycine. L-Threonine <=> Glycine + Acetaldehyde (R00751, EC 4.1.2.48). Catalysed by threonine aldolase: QR97_32660.
Glycine <=> L-Serine. 5,10-Methylenetetrahydrofolate + Glycine + H2O <=> Tetrahydrofolate + L-Serine (R00945, EC 2.1.2.1). Catalysed by glycine hydroxymethyltransferase: QR97_08255, QR97_08865, QR97_14255.
L-Serine => Pyruvate. L-Serine <=> Pyruvate + Ammonia (R00220, EC 4.3.1.17, 4.3.1.19). Catalysed by L-serine dehydratase: QR97_08860; threonine dehydratase: QR97_16970, QR97_38350.
2-Oxoglutarate <=> L-Glutamate. L-Alanine + 2-Oxoglutarate <=> Pyruvate + L-Glutamate (R00258, EC 2.6.1.2). Catalysed by alanine-synthesizing transaminase: QR97_17065, QR97_32160.
(S)-1-Pyrroline-5-carboxylate => L-Proline. L-Proline + NAD+ <=> (S)-1-Pyrroline-5-carboxylate + NADH + H+ (R01248, EC 1.5.1.2). Catalysed by pyrroline-5-carboxylate reductase: QR97_26795, QR97_32450.
O-Phospho-L-serine => L-Cysteine. O-Phospho-L-serine + Hydrogen sulfide <=> L-Cysteine + Orthophosphate (R07274, EC 2.5.1.47). Catalysed by cysteine synthase: QR97_32415.
L-Phenylalanine => L-Tyrosine. Tetrahydrobiopterin + L-Phenylalanine + Oxygen <=> Dihydrobiopterin + L-Tyrosine + H2O (R01795, EC 1.14.16.1). Catalysed by phenylalanine-4-hydroxylase: QR97_11920.
L-Histidinol => L-Histidine. L-Histidinol + 2 NAD+ + H2O <=> L-Histidine + 2 NADH + 2 H+ (R01158, EC 1.1.1.23). Catalysed by histidinol dehydrogenase: QR97_26425.
L-Leucine <=> 4-Methyl-2-oxopentanoate. L-Leucine + 2-Oxoglutarate <=> 4-Methyl-2-oxopentanoate + L-Glutamate (R01090, EC 2.6.1.42). Catalysed by branched-chain amino acid aminotransferase: QR97_09170, QR97_39090.

Name of this pathway: Biosynthesis of amino acids - Streptomyces sp. PBH53
KEGG pathway stpb01230
Class: Pathway map

This map presents a modular architecture of the biosynthesis pathways of twenty amino acids, which may be viewed as consisting of the core part and its extensions. The core part is the KEGG module for conversion of three-carbon compounds from glyceraldehyde-3P to pyruvate, together with the pathways around serine and glycine. This KEGG module is the most conserved one in the KEGG MODULE database and is found in almost all the completely sequenced genomes. The extensions are the pathways containing the reaction modules RM001, RM033, RM032, and RM002 for biosynthesis of branched-chain amino acids (left) and basic amino acids (bottom), and the pathways for biosynthesis of histidine and aromatic amino acids (top right). It is interesting to note that the so-called essential amino acids that cannot be synthesized in human and other organisms generally appear in these extensions. Furthermore, the bottom extension of basic amino acids appears to be most divergent containing multiple pathways for lysine biosynthesis and multiple gene sets for arginine biosynthesis.

## Modules complete in this genome
Valine/isoleucine biosynthesis, pyruvate => valine / 2-oxobutanoate => isoleucine (M00019)
Serine biosynthesis, glycerate-3P => serine (M00020)
Ornithine biosynthesis, glutamate => ornithine (M00028)
Ectoine biosynthesis, aspartate => ectoine (M00033)
Cysteine biosynthesis, homocysteine + serine => cysteine (M00338)
Citrate cycle, first carbon oxidation, oxaloacetate => 2-oxoglutarate (M00010)
Glycolysis, core module involving three-carbon compounds (M00002)
PRPP biosynthesis, ribose-5P => PRPP (M00005)
Pentose phosphate pathway, non-oxidative phase, fructose-6P => ribose-5P (M00007)
Proline biosynthesis, glutamate => proline (M00015)
Lysine biosynthesis, succinyl-DAP pathway, aspartate => lysine (M00016)
Threonine biosynthesis, aspartate => homoserine => threonine (M00018)
Isoleucine biosynthesis, threonine => 2-oxobutanoate => isoleucine (M00570)
Leucine biosynthesis, 2-oxoisovalerate => 2-oxoisocaproate (M00432)
Arginine biosynthesis, ornithine => arginine (M00844)
